Pathway: Valine, leucine and isoleucine biosynthesis - Brevundimonas sp. M20
KEGG pathway breu00290
Organism: Brevundimonas sp. M20 (Prokaryotes > Bacteria > Alphaproteobacteria > Brevundimonas)
Derived from the reference map by orthology, which does not show that the pathway is active here.
Only part of this genome's gene assignments is listed here.
Class: Metabolism > Amino acid metabolism

Leucine biosynthesis, 2-oxoisovalerate => 2-oxoisocaproate (module M00432, complete in this genome)
Step 1: 3-Methyl-2-oxobutanoic acid + Acetyl-CoA => alpha-Isopropylmalate. Reaction R01213.
Step 2: alpha-Isopropylmalate <=> (2R,3S)-3-Isopropylmalate. alpha-Isopropylmalate <=> 2-Isopropylmaleate + H2O (R03968, EC 4.2.1.33). Catalysed by 3-isopropylmalate/(R)-2-methylmalate dehydratase large subunit: leuC (FKQ52_05280); 3-isopropylmalate/(R)-2-methylmalate dehydratase small subunit: leuD (FKQ52_05275). Then: (2R,3S)-3-Isopropylmalate <=> 2-Isopropylmaleate + H2O (R04001, EC 4.2.1.33). Catalysed by 3-isopropylmalate/(R)-2-methylmalate dehydratase large subunit: leuC; 3-isopropylmalate/(R)-2-methylmalate dehydratase small subunit: leuD.
Step 3: (2R,3S)-3-Isopropylmalate => 4-Methyl-2-oxopentanoate. (2R,3S)-3-Isopropylmalate + NAD+ <=> (2S)-2-Isopropyl-3-oxosuccinate + NADH + H+ (R04426, EC 1.1.1.85). Catalysed by 3-isopropylmalate dehydrogenase: leuB (FKQ52_05270). Then: 4-Methyl-2-oxopentanoate + CO2 <=> (2S)-2-Isopropyl-3-oxosuccinate (R01652). Non-enzymatic.

Isoleucine biosynthesis, pyruvate => 2-oxobutanoate (module M00535, partly present)
Step 1: Pyruvate => (R)-2-Methylmalate. Reaction R07399.
Step 2: (R)-2-Methylmalate => 2-Methylmaleate. (R)-2-Methylmalate <=> 2-Methylmaleate + H2O (R03896, EC 4.2.1.35). Catalysed by 3-isopropylmalate/(R)-2-methylmalate dehydratase large subunit: leuC; 3-isopropylmalate/(R)-2-methylmalate dehydratase small subunit: leuD.
Step 3: 2-Methylmaleate => D-erythro-3-Methylmalate. 2-Methylmaleate + H2O <=> D-erythro-3-Methylmalate (R03898, EC 4.2.1.35). Catalysed by 3-isopropylmalate/(R)-2-methylmalate dehydratase large subunit: leuC; 3-isopropylmalate/(R)-2-methylmalate dehydratase small subunit: leuD.
Step 4: D-erythro-3-Methylmalate => 2-Oxobutanoate. 2-Oxobutanoate + CO2 + NADH + H+ <=> D-erythro-3-Methylmalate + NAD+ (R00994, EC 1.1.1.85). Catalysed by 3-isopropylmalate dehydrogenase: leuB.

Further reactions
- (S)-2-Acetolactate <=> 3-Hydroxy-3-methyl-2-oxobutanoic acid (R05071, EC 1.1.1.86). Catalysed by ketol-acid reductoisomerase: ilvC (FKQ52_05305), ilvC (FKQ52_10135).
- 3-Hydroxy-3-methyl-2-oxobutanoic acid <=> (R)-2,3-Dihydroxy-3-methylbutanoate. (R)-2,3-Dihydroxy-3-methylbutanoate + NADP+ <=> 3-Hydroxy-3-methyl-2-oxobutanoic acid + NADPH + H+ (R04440, EC 1.1.1.86). Catalysed by ketol-acid reductoisomerase: ilvC.
- (S)-2-Aceto-2-hydroxybutanoate <=> (R)-3-Hydroxy-3-methyl-2-oxopentanoate (R05069, EC 1.1.1.86). Catalysed by ketol-acid reductoisomerase: ilvC.
- (R)-3-Hydroxy-3-methyl-2-oxopentanoate <=> (R)-2,3-Dihydroxy-3-methylpentanoate. (R)-2,3-Dihydroxy-3-methylpentanoate + NADP+ <=> (R)-3-Hydroxy-3-methyl-2-oxopentanoate + NADPH + H+ (R05068, EC 1.1.1.86). Catalysed by ketol-acid reductoisomerase: ilvC.

Modules complete in this genome
- Valine/isoleucine biosynthesis, pyruvate => valine / 2-oxobutanoate => isoleucine (M00019)
- Isoleucine biosynthesis, threonine => 2-oxobutanoate => isoleucine (M00570)
- Leucine biosynthesis, 2-oxoisovalerate => 2-oxoisocaproate (M00432)
